A KEGG organism pathway
Organism: Microbacterium sediminis (Prokaryotes > Bacteria > Actinomycetota > Microbacterium)
Derived from the reference map by orthology, which does not show that the pathway is active here.

## Reaction sequence 1
1. D-Fructose 6-phosphate => D-Glucosamine 6-phosphate. L-Glutamine + D-Fructose 6-phosphate <=> L-Glutamate + D-Glucosamine 6-phosphate (R00768, EC 2.6.1.16). Catalysed by glutamine---fructose-6-phosphate transaminase (isomerizing): glmS (E3O41_11340).
2. D-Glucosamine 6-phosphate => alpha-D-Glucosamine 1-phosphate. alpha-D-Glucosamine 1-phosphate <=> D-Glucosamine 6-phosphate (R02060, EC 5.4.2.10). Catalysed by phosphoglucosamine mutase: E3O41_11355.
3. alpha-D-Glucosamine 1-phosphate => N-Acetyl-alpha-D-glucosamine 1-phosphate. Acetyl-CoA + alpha-D-Glucosamine 1-phosphate <=> CoA + N-Acetyl-alpha-D-glucosamine 1-phosphate (R05332, EC 2.3.1.157). Catalysed by bifunctional UDP-N-acetylglucosamine pyrophosphorylase / glucosamine-1-phosphate N-acetyltransferase: glmU (E3O41_04685).
4. N-Acetyl-alpha-D-glucosamine 1-phosphate => UDP-N-acetyl-alpha-D-glucosamine. UTP + N-Acetyl-alpha-D-glucosamine 1-phosphate <=> Diphosphate + UDP-N-acetyl-alpha-D-glucosamine (R00416, EC 2.7.7.23). Catalysed by bifunctional UDP-N-acetylglucosamine pyrophosphorylase / glucosamine-1-phosphate N-acetyltransferase: glmU.
5. UDP-N-acetyl-alpha-D-glucosamine => UDP-N-acetyl-3-(1-carboxyvinyl)-D-glucosamine. Phosphoenolpyruvate + UDP-N-acetyl-alpha-D-glucosamine <=> UDP-N-acetyl-3-(1-carboxyvinyl)-D-glucosamine + Orthophosphate (R00660, EC 2.5.1.7). Catalysed by UDP-N-acetylglucosamine 1-carboxyvinyltransferase: murA (E3O41_07950).
6. UDP-N-acetyl-3-(1-carboxyvinyl)-D-glucosamine => UDP-N-acetylmuramate. UDP-N-acetylmuramate + NAD+ <=> UDP-N-acetyl-3-(1-carboxyvinyl)-D-glucosamine + NADH + H+ (R03191, EC 1.3.1.98). Catalysed by UDP-N-acetylmuramate dehydrogenase: E3O41_10720. Alternatively: UDP-N-acetylmuramate + NADP+ <=> UDP-N-acetyl-3-(1-carboxyvinyl)-D-glucosamine + NADPH + H+ (R03192, EC 1.3.1.98). Catalysed by UDP-N-acetylmuramate dehydrogenase: E3O41_10720.

## Reaction sequence 2
1. alpha-D-Glucose => alpha-D-Glucose 6-phosphate. ATP + alpha-D-Glucose <=> ADP + alpha-D-Glucose 6-phosphate (R01786, EC 2.7.1.2). Catalysed by glucokinase: E3O41_01345, E3O41_13040; glucokinase: E3O41_02840. Alternatively: Polyphosphate + alpha-D-Glucose <=> Polyphosphate + alpha-D-Glucose 6-phosphate (R02189, EC 2.7.1.63). Catalysed by polyphosphate glucokinase: E3O41_06815.
2. alpha-D-Glucose 6-phosphate => D-Glucose 1-phosphate. D-Glucose 1-phosphate <=> alpha-D-Glucose 6-phosphate (R00959, EC 5.4.2.2). Catalysed by phosphoglucomutase: E3O41_12230.
3. D-Glucose 1-phosphate => UDP-glucose. UTP + D-Glucose 1-phosphate <=> Diphosphate + UDP-glucose (R00289, EC 2.7.7.9). Catalysed by UTP--glucose-1-phosphate uridylyltransferase: galU (E3O41_03250).

## Reaction sequence 3
1. D-Glucose 1-phosphate => dTDP-glucose. dTTP + D-Glucose 1-phosphate <=> Diphosphate + dTDP-glucose (R02328, EC 2.7.7.24). Catalysed by glucose-1-phosphate thymidylyltransferase: rfbA (E3O41_11670).
2. dTDP-glucose => dTDP-4-oxo-6-deoxy-D-glucose. dTDP-glucose <=> dTDP-4-oxo-6-deoxy-D-glucose + H2O (R06513, EC 4.2.1.46). Catalysed by dTDP-glucose 4,6-dehydratase: rfbB (E3O41_11675).
3. dTDP-4-oxo-6-deoxy-D-glucose <=> dTDP-4-dehydro-beta-L-rhamnose (R06514, EC 5.1.3.13). Catalysed by dTDP-4-dehydrorhamnose 3,5-epimerase/reductase: E3O41_11680.
4. dTDP-4-dehydro-beta-L-rhamnose => dTDP-L-rhamnose. dTDP-L-rhamnose + NADP+ <=> dTDP-4-dehydro-beta-L-rhamnose + NADPH + H+ (R02777, EC 1.1.1.133). Catalysed by dTDP-4-dehydrorhamnose 3,5-epimerase/reductase: E3O41_11680.

## Reaction sequence 4
1. D-Fructose 6-phosphate <=> D-Mannose 6-phosphate. D-Mannose 6-phosphate <=> D-Fructose 6-phosphate (R00772, EC 5.3.1.8). Catalysed by mannose-6-phosphate isomerase: manA (E3O41_09735).
2. D-Mannose 6-phosphate <=> D-Mannose 1-phosphate (R01818, EC 5.4.2.8). Catalysed by phosphomannomutase: E3O41_03885.
3. D-Mannose 1-phosphate => GDP-mannose. GTP + D-Mannose 1-phosphate <=> Diphosphate + GDP-mannose (R00885, EC 2.7.7.13). Catalysed by mannose-1-phosphate guanylyltransferase: E3O41_03825.

## Reaction sequence 5
1. alpha-D-Galactose => alpha-D-Galactose 1-phosphate. ATP + alpha-D-Galactose <=> ADP + alpha-D-Galactose 1-phosphate (R01092, EC 2.7.1.6). Catalysed by galactokinase: galK (E3O41_00625).
2. alpha-D-Galactose 1-phosphate => UDP-alpha-D-galactose. UDP-glucose + alpha-D-Galactose 1-phosphate <=> D-Glucose 1-phosphate + UDP-alpha-D-galactose (R00955, EC 2.7.7.12). Catalysed by UDPglucose--hexose-1-phosphate uridylyltransferase: galT (E3O41_00630).

## Reaction sequence 6
1. UDP-glucose <=> UDP-alpha-D-galactose (R00291, EC 5.1.3.2). Catalysed by UDP-glucose 4-epimerase: E3O41_07000, galE (E3O41_10030).
2. UDP-alpha-D-galactose <=> UDP-alpha-D-galactofuranose (R00505, EC 5.4.99.9). Catalysed by UDP-galactopyranose mutase: glf (E3O41_09780).

## Further reactions
- N-Acetyl-D-mannosamine 6-phosphate => N-Acetylneuraminate 9-phosphate. N-Acetylneuraminate 9-phosphate + Orthophosphate <=> N-Acetyl-D-mannosamine 6-phosphate + Phosphoenolpyruvate + H2O (R04435, EC 2.5.1.56). Catalysed by N-acetylneuraminate synthase: E3O41_07295.
- 1,6-Anhydro-N-acetyl-beta-muramate => N-Acetylmuramic acid 6-phosphate. ATP + 1,6-Anhydro-N-acetyl-beta-muramate + H2O <=> ADP + N-Acetylmuramic acid 6-phosphate (R12755, EC 2.7.1.170). Catalysed by anhydro-N-acetylmuramic acid kinase: E3O41_08850.
- N-Acetyl-D-mannosamine => N-Acetylneuraminate. N-Acetylneuraminate + Orthophosphate <=> N-Acetyl-D-mannosamine + Phosphoenolpyruvate + H2O (R01804, EC 2.5.1.56). Catalysed by N-acetylneuraminate synthase: E3O41_07295.
- UDP-glucose => UDP-glucuronate. UDP-glucose + H2O + 2 NAD+ <=> UDP-glucuronate + 2 NADH + 2 H+ (R00286, EC 1.1.1.22). Catalysed by UDPglucose 6-dehydrogenase: E3O41_11580.
- N,N'-Diacetyllegionaminate => CMP-N,N'-diacetyllegionaminate. CTP + N,N'-Diacetyllegionaminate <=> CMP-N,N'-diacetyllegionaminate + Diphosphate (R10182, EC 2.7.7.82). Catalysed by CMP-N,N'-diacetyllegionaminic acid synthase: E3O41_11640.
- D-Glucose 1-phosphate => ADP-glucose. ATP + D-Glucose 1-phosphate <=> Diphosphate + ADP-glucose (R00948, EC 2.7.7.27). Catalysed by glucose-1-phosphate adenylyltransferase: glgC (E3O41_07785).
- alpha-D-Glucose 6-phosphate <=> D-Fructose 6-phosphate (R13199, EC 5.3.1.9). Catalysed by glucose-6-phosphate isomerase: E3O41_06085.
- UDP-L-arabinose <=> UDP-L-arabinofuranose (R09009, EC 5.4.99.9). Catalysed by UDP-galactopyranose mutase: glf.
- D-Fructose => D-Fructose 6-phosphate. ATP + D-Fructose <=> ADP + D-Fructose 6-phosphate (R00760, EC 2.7.1.4). Catalysed by fructokinase: E3O41_12290.

Name of this pathway: Biosynthesis of nucleotide sugars - Microbacterium sediminis
KEGG pathway msed01250
Class: Pathway map

## Modules complete in this genome
- UDP-Glc biosynthesis, Glc => UDP-Glc (M00549)
- UDP-Gal biosynthesis, Gal => UDP-Gal (M00554)
- dTDP-L-Rha biosynthesis, Glc-1P => dTDP-L-Rha (M00793)
- UDP-GlcNAc biosynthesis, prokaryotes, Fru-6P => UDP-GlcNAc (M00909)
- UDP-MurNAc biosynthesis, Fru-6P => UDP-MurNAc (M00995)
- UDP-Galf biosynthesis, UDP-Glc => UDP-Galf (M01004)
- GDP-Man biosynthesis, Fru-6P => GDP-Man (M01000)
